Geraniol degradation in Actinobacillus pleuropneumoniae serotype 7 (strain AP76)
Subsystem of Path2Models BMID000000140606, a genome-scale metabolic model of Actinobacillus pleuropneumoniae serotype 7 (strain AP76). It holds 4 reactions and 2 genes.
The model assigns no subsystems; reactions are grouped by the KEGG pathway of their KEGG reaction, so a group may be only a fragment of its pathway. Arrows are two-way because the pipeline did not curate directions.

- CoA + 5-methyl-3-oxo-4-hexenoyl-CoA <-> acetyl-CoA(4-) + 3-methylbut-2-enoyl-CoA in the intracellular. 3-methylcrotonyl-CoA:acetyl-CoA C-acyltransferase (EC 2.3.1.16), encoded by APP7_0946.
- CoA + 7-methyl-3-oxooct-6-enoyl-CoA OK <-> acetyl-CoA(4-) + 5-methylhex-4-enoyl-CoA in the intracellular. 7-methyl-3-oxo-6-octenoyl-CoA:acetyl-CoA C-acyltransferase (EC 2.3.1.-, 2.3.1.16), encoded by APP7_0946.
- H(+) + NADH(2-) + 5-methyl-3-oxo-4-hexenoyl-CoA <-> 3-hydroxy-5-methylhex-4-enoyl-CoA + NAD(+) in the intracellular. 3-hydroxy-5-methylhex-4-enoyl-CoA:NAD+ oxidoreductase (EC 1.1.1.35), encoded by APP7_0947.
- H2O + (2E)-5-methylhexa-2,4-dienoyl-CoA <-> 3-hydroxy-5-methylhex-4-enoyl-CoA in the intracellular. 3-hydroxy-5-methylhex-4-enoyl-CoA hydro-lyase (EC 4.2.1.-, 4.2.1.17), encoded by APP7_0947.